Glyoxylate Metabolism in an organism or community that the file does not name
Subsystem of SRR9220374.asm1 (Gibbons-Lab/2021_microbiome_course_data), a genome-scale metabolic model of an organism or community that the file does not name. It holds 6 reactions and 12 genes.
The model file names no subsystems; reactions are grouped by the subsystem or pathway that their identifiers have in BiGG, VMH, KEGG or MetaCyc, so a group may be only a fragment of its pathway.

- L 4 Hydroxyglutamate semialdehyde + H2O + NAD+ ⇌ L erythro 4 Hydroxyglutamate + 2 H+ + NADH in the cytosol. 4HGLSD (EC 1.2.1.88), encoded by k141_51_117.
- Dehydroglycine + H2O + H+ → Glyoxylate + Ammonium in the cytosol. Dehydroglycine Hydratase, spontaneous (no gene).
- 2 Glyoxylate + H+ → 2-Hydroxy-3-oxopropanoate + CO2 in the cytosol. Glyoxalate carboligase (EC 4.1.1.47), encoded by k141_22_6 or k141_54_10.
- Glyoxylate + H+ + NADH → Glycolate + NAD+ in the cytosol. Glycolate dehydrogenase (NAD) (EC 1.1.1.26, 1.1.1.29, 1.1.1.79), encoded by k141_36_15 or k141_47_127 or k141_51_130 or k141_78_14 or (k141_94_38 and k141_94_39) or (k141_94_38 and k141_94_39 and k141_94_40).
- Glyoxylate + H+ + NADPH → Glycolate + NADP+ in the cytosol. Glycolate dehydrogenase (NADP) (EC 1.1.1.79), encoded by k141_36_15 or k141_51_130.
- ATP + (R)-Glycerate → 3-Phospho-D-glycerate + ADP + H+ in the cytosol. Glycerate kinase (EC 2.7.1.31), encoded by k141_22_12 or k141_47_126.